Amino sugar and nucleotide sugar metabolism in Lactobacillus acidophilus
Subsystem of Lactobacillus acidophilus strain VKMV-2020D (Tjmoutinho/Lactobacillus), a genome-scale metabolic model of Lactobacillus acidophilus. It holds 5 reactions.
The model file names no subsystems; reactions are grouped by the subsystem or pathway that their identifiers have in BiGG, VMH, KEGG or MetaCyc, so a group may be only a fragment of its pathway.

1. UDP-N-acetyl-D-glucosamine 2-epimerase (rxn00292_c), EC 3.2.1.183, 5.1.3.14
   UDP + N-Acetyl-D-mannosamine → H2O + UDP-N-acetylglucosamine  (cytosol)

2. UDP-N-acetyl-D-glucosamine 4-epimerase (rxn00295_c), EC 5.1.3.2, 5.1.3.7
   UDP-N-acetylglucosamine → UDP-N-acetyl-D-galactosamine  (cytosol)

3. Phosphoenolpyruvate:UDP-N-acetyl-D-glucosamine 1-carboxyvinyl-transferase (rxn00461_c), EC 2.5.1.7
   UDP-N-acetylglucosamine + Phosphoenolpyruvate → Phosphate + UDP-N-acetylglucosamine enolpyruvate  (cytosol)

4. UDP-N-acetylmuramate:NADP+ oxidoreductase (rxn02285_c), EC 1.1.1.158, 1.3.1.98
   NADPH + H+ + UDP-N-acetylglucosamine enolpyruvate → NADP + UDP-MurNAc  (cytosol)

5. N-acetyl-D-mannosamine N-acetylmannosaminohydrolase (rxn01953_c), EC 3.2.1.-, 5.1.3.14
   UDP + N-Acetyl-D-mannosamine → H2O + UDP-N-acetyl-D-mannosamine  (cytosol)